Lactobacillus reuteri strain 105p (Tjmoutinho/Lactobacillus): Reactions with no subsystem (part 1 of 2)
Organism: Limosilactobacillus reuteri
279 reactions and 202 genes.

1. palmitoyl-lipoteichoic acid synthesis (n=24), linked, glucose substituted (rxn10298_c), EC 2.4.1.52
   24 UDP-glucose + Palmitoyllipoteichoic acid (n=24), linked, unsubstituted <-> 24 UDP + Palmitoyllipoteichoic acid (n=24), linked, glucose substituted  (cytosol)
   Genes: 1598_._335_._peg_._1605

2. [Acyl-carrier-protein] acetyltransferase (rxn05457_c)
   CoA + Myristoyl-ACP <-> Myristoyl-CoA + ACP  (cytosol)
   Genes: 1598_._335_._peg_._540

3. stearyl-ACP:[acyl-carrier-protein] transferase (rxn05459_c), EC 2.3.1.3
   CoA + H+ + Octodecanoyl-ACP <-> strcoa + ACP  (cytosol)
   Genes: 1598_._335_._peg_._540

4. 13-methyl-tetra-decanoyl-ACP:[acyl-carrier-protein] transferase (rxn05453_c), EC 2.3.1.0
   CoA + 2 H+ + 13-methyl-tetra-decanoyl-ACP <-> fa3coa + ACP  (cytosol)
   Genes: 1598_._335_._peg_._540

5. 2-methylbutanoyl-CoA:[acyl-carrier-protein] transferase (rxn05358_c), EC 2.3.1.0
   2-Methylbutyryl-CoA + ACP <-> CoA + H+ + 2-methylbutyryl-ACP  (cytosol)
   Genes: 1598_._335_._peg_._540

6. 4-methyl-3-oxo-hexanoyl-ACP:malonyl-[acyl-carrier-protein] C-acyltransferase (decarboxylating) (rxn05359_c), EC 2.3.1.0
   Malonyl-acyl-carrierprotein- + 2-methylbutyryl-ACP -> CO2 + ACP + 4-methyl-3-oxo-hexanoyl-ACP  (cytosol)
   Genes: (1598_._335_._peg_._537 or 1598_._335_._peg_._538) and 1598_._335_._peg_._542

7. 2-methylpropionyl-CoA:[acyl-carrier-protein] transferase (rxn05408_c), EC 2.3.1.0
   Isobutyryl-CoA + ACP <-> CoA + H+ + isobutyryl-ACP  (cytosol)
   Genes: 1598_._335_._peg_._540

8. 2-methylpropionyl-ACP:malonyl-[acyl-carrier-protein] C-acyltransferase (decarboxylating) (rxn05409_c), EC 2.3.1.0
   Malonyl-acyl-carrierprotein- + isobutyryl-ACP -> CO2 + ACP + 4-methyl-3-oxo-pentanoyl-ACP  (cytosol)
   Genes: (1598_._335_._peg_._537 or 1598_._335_._peg_._538) and 1598_._335_._peg_._542

9. 14-methyl-hexa-decanoyl-ACP:[acyl-carrier-protein] transferase (rxn05452_c), EC 2.3.1.0
   CoA + 2 H+ + 14-methyl-hexa-decanoyl-ACP <-> fa12coa + ACP  (cytosol)
   Genes: 1598_._335_._peg_._540

10. anteisoheptadecanoyl-glycerol-3-phosphate O-acyltransferase (rxn10206_c), EC 2.3.1.15
   Glycerol-3-phosphate + fa12coa -> CoA + 1-anteisoheptadecanoyl-sn-glycerol 3-phosphate  (cytosol)

11. anteisoheptadecanoyl-1-acylglycerol-3-phosphate O-acyltransferase (rxn10215_c), EC 2.3.1.51
   fa12coa + 1-anteisoheptadecanoyl-sn-glycerol 3-phosphate -> CoA + H+ + 1,2-dianteisoheptadecanoyl-sn-glycerol 3-phosphate  (cytosol)

12. anteisoheptadecanoyl-Diacylglycerol kinase (rxn10254_c), EC 2.7.1.107
   ATP + 1,2-Dianteisoheptadecanoyl-sn-glycerol <-> ADP + 1,2-dianteisoheptadecanoyl-sn-glycerol 3-phosphate  (cytosol)
   Genes: 1598_._335_._peg_._1495

13. anteisoheptadecanoyl-phosphatidate cytidylyltransferase (rxn10221_c), EC 2.7.7.41
   CTP + 1,2-dianteisoheptadecanoyl-sn-glycerol 3-phosphate <-> PPi + H+ + CDP-1,2-dianteisoheptadecanoylglycerol  (cytosol)
   Genes: 1598_._335_._peg_._696

14. anteisoheptadecanoyl-CDPdiacylglycerol:sn-glycerol-3-phosphate 3-phosphatidyltransferase (rxn10260_c), EC 2.7.8.5
   Glycerol-3-phosphate + CDP-1,2-dianteisoheptadecanoylglycerol <-> CMP + Dianteisoheptadecanoylphosphatidylglycerophosphate  (cytosol)
   Genes: 1598_._335_._peg_._264

15. anteisoheptadecanoyl-Phosphatidylglycerophosphate phosphohydrolase (rxn10266_c), EC 3.1.3.27
   H2O + Dianteisoheptadecanoylphosphatidylglycerophosphate -> Phosphate + H+ + Dianteisoheptadecanoylphosphatidylglycerol  (cytosol)

16. anteisoheptadecanoyl-cardiolipin synthase (rxn10338_c)
   2 Dianteisoheptadecanoylphosphatidylglycerol -> Glycerol + Anteisoheptadecanoylcardiolipin (B. subtilis)  (cytosol)

17. Glycerophosphodiester phosphodiesterase (Glycerophosphoglycerol) (rxn08669_c), EC 3.1.4.46
   H2O + Glycerophosphoglycerol <-> H+ + Glycerol-3-phosphate + Glycerol  (cytosol)
   Genes: 1598_._335_._peg_._758

18. isopentadecanoyl-CDPdiacylglycerol:sn-glycerol-3-phosphate 3-phosphatidyltransferase (rxn10262_c), EC 2.7.8.5
   Glycerol-3-phosphate + CDP-1,2-diisopentadecanoylglycerol <-> CMP + Diisopentadecanoylphosphatidylglycerophosphate  (cytosol)
   Genes: 1598_._335_._peg_._264

19. anteisopentadecanoyl-CDPdiacylglycerol:sn-glycerol-3-phosphate 3-phosphatidyltransferase (rxn10263_c), EC 2.7.8.5
   Glycerol-3-phosphate + CDP-1,2-dianteisopentadecanoylglycerol <-> CMP + Dianteisopentadecanoylphosphatidylglycerophosphate  (cytosol)
   Genes: 1598_._335_._peg_._264

20. Phosphatidylglycerol synthase (n-C16:0) (rxn09111_c), EC 2.7.8.5
   Glycerol-3-phosphate + CDP-1,2-dihexadecanoylglycerol <-> CMP + Phosphatidylglycerophosphate dihexadecanoyl  (cytosol)
   Genes: 1598_._335_._peg_._264

21. Phosphatidylglycerol synthase (n-C18:1) (rxn09114_c), EC 2.7.8.5
   Glycerol-3-phosphate + CDP-1,2-dioctadec-11-enoylglycerol <-> CMP + Phosphatidylglycerophosphate dioctadec-11-enoyl  (cytosol)
   Genes: 1598_._335_._peg_._264

22. isohexadecanoyl-CDPdiacylglycerol:sn-glycerol-3-phosphate 3-phosphatidyltransferase (rxn10264_c), EC 2.7.8.5
   Glycerol-3-phosphate + CDP-1,2-diisohexadecanoylglycerol <-> CMP + Diisohexadecanoylphosphatidylglycerophosphate  (cytosol)
   Genes: 1598_._335_._peg_._264

23. Phosphatidylglycerol synthase (n-C18:0) (rxn09113_c), EC 2.7.8.5
   Glycerol-3-phosphate + CDP-1,2-dioctadecanoylglycerol <-> CMP + Phosphatidylglycerophosphate dioctadecanoyl  (cytosol)
   Genes: 1598_._335_._peg_._264

24. Phosphatidylglycerol synthase (n-C14:1) (rxn09110_c), EC 2.7.8.5
   Glycerol-3-phosphate + CDP-1,2-ditetradec-7-enoylglycerol <-> CMP + Phosphatidylglycerophosphate ditetradec-7-enoyl  (cytosol)
   Genes: 1598_._335_._peg_._264

25. Phosphatidylglycerol synthase (n-C14:0) (rxn09109_c), EC 2.7.8.5
   Glycerol-3-phosphate + CDP-1,2-ditetradecanoylglycerol <-> CMP + Phosphatidylglycerophosphate ditetradecanoyl  (cytosol)
   Genes: 1598_._335_._peg_._264

26. isoheptadecanoyl-CDPdiacylglycerol:sn-glycerol-3-phosphate 3-phosphatidyltransferase (rxn10259_c), EC 2.7.8.5
   Glycerol-3-phosphate + CDP-1,2-diisoheptadecanoylglycerol <-> CMP + Diisoheptadecanoylphosphatidylglycerophosphate  (cytosol)
   Genes: 1598_._335_._peg_._264

27. isoheptadecanoyl-Phosphatidylglycerophosphate phosphohydrolase (rxn10265_c), EC 3.1.3.27
   H2O + Diisoheptadecanoylphosphatidylglycerophosphate -> Phosphate + H+ + Diisoheptadecanoylphosphatidylglycerol  (cytosol)

28. isoheptadecanoyl-cardiolipin synthase (rxn10337_c)
   2 Diisoheptadecanoylphosphatidylglycerol -> Glycerol + Isoheptadecanoylcardiolipin (B. subtilis)  (cytosol)

29. GramPositiveBiomass auto biomass (bio1)
   41.2914 ATP + 0.00793966 NAD + 0.00793966 NADP + 0.00793966 CoA + 0.00793966 FAD + 0.00793966 Pyridoxal phosphate + 0.00793966 S-Adenosyl-L-methionine + 0.261005 L-Glutamate + 0.00793966 Heme + 0.00793966 Mn2+ + 0.409331 Glycine + 0.00793966 Zn2+ + 0.267561 L-Alanine + 0.0424026 GTP + 0.323695 L-Lysine + 0.148326 L-Aspartate + 0.00793966 GSH + 0.00793966 Sulfate + 0.193398 L-Arginine + 0.0261242 CTP + 0.261005 L-Glutamine + 0.216753 L-Serine + 0.00793966 TPP + 0.00793966 Cu2+ + 0.113498 L-Methionine + 0.0282247 UTP + 0.00793966 Ca2+ + 0.0544956 L-Tryptophan + 0.176189 L-Phenylalanine + 41.257 H+ + 0.11104 L-Tyrosine + 0.056954 L-Cysteine + 0.00793966 Tetrahydrofolate + 0.00793966 Cl- + 0.34746 L-Leucine + 0.0165802 dATP + 0.00793966 Putrescine + 0.0819482 L-Histidine + 0.161028 L-Proline + 0.148326 L-Asparagine + 0.00793966 Co2+ + 0.307716 L-Valine + 0.186842 L-Threonine + 0.00793966 Calomide + 0.00793966 10-Formyltetrahydrofolate + 0.00793966 K+ + 0.00793966 Riboflavin + 0.0102964 dGTP + 0.00793966 Mg + 0.00793966 Spermidine + 0.270429 L-Isoleucine + 0.00793966 5-Methyltetrahydrofolate + 0.0102964 dCTP + 0.0165802 TTP + 0.00793966 Siroheme + 0.00180606 Bactoprenyl diphosphate + 0.00793966 Fe2+ + 0.00793966 fe3 + 0.00180606 tcam + 0.00793966 ACP + 0.00793966 2-Demethylmenaquinone 8 + 0.00793966 Menaquinone 8 + 0.00858713 phosphatidylethanolamine dioctadecanoyl + 0.00858713 Phosphatidylglycerol dioctadecanoyl + 0.00793966 Ubiquinone-8 + 0.00180606 Peptidoglycan polymer (n subunits) + 0.00180606 glycerol teichoic acid (n=45), linked, unsubstituted + 0.00180606 glycerol teichoic acid (n=45), linked, D-ala substituted + 0.00180606 glycerol teichoic acid (n=45), linked, glucose substituted + 0.00858713 Diisoheptadecanoylphosphatidylethanolamine + 0.00858713 Dianteisoheptadecanoylphosphatidylethanolamine + 0.00858713 Diisoheptadecanoylphosphatidylglycerol + 0.00858713 Dianteisoheptadecanoylphosphatidylglycerol + 0.00180606 Stearoyllipoteichoic acid (n=24), linked, unsubstituted + 0.00180606 Isoheptadecanoyllipoteichoic acid (n=24), linked, unsubstituted + 0.00180606 Anteisoheptadecanoyllipoteichoic acid (n=24), linked, unsubstituted + 0.00180606 Stearoyllipoteichoic acid (n=24), linked, glucose substituted + 0.00180606 Isoheptadecanoyllipoteichoic acid (n=24), linked, glucose substituted + 0.00180606 Anteisoheptadecanoyllipoteichoic acid (n=24), linked, glucose substituted + 0.00180606 Stearoyllipoteichoic acid (n=24), linked, N-acetyl-D-glucosamine + 0.00180606 Isoheptadecanoyllipoteichoic acid (n=24), linked, N-acetyl-D-glucosamine + 0.00180606 Anteisoheptadecanoyllipoteichoic acid (n=24), linked, N-acetyl-D-glucosamine + 0.00180606 Stearoyllipoteichoic acid (n=24), linked, D-alanine substituted + 0.00180606 Isoheptadecanoyllipoteichoic acid (n=24), linked, D-alanine substituted + 0.00180606 Anteisoheptadecanoyllipoteichoic acid (n=24), linked, D-alanine substituted + 0.00858713 Stearoylcardiolipin (B. subtilis) + 0.00858713 Isoheptadecanoylcardiolipin (B. subtilis) + 0.00858713 Anteisoheptadecanoylcardiolipin (B. subtilis) + Protein biosynthesis + DNA replication + RNA transcription -> 45.354 H2O + 41.257 ADP + 41.2491 Phosphate + 0.1849 PPi + 0.00793966 Dimethylbenzimidazole + 0.00793966 Cobinamide + Biomass + 0.00793966 apo-ACP + 0.00722423 Peptidoglycan polymer (n-1 subunits)  (cytosol)

30. Peptidoglycan subunit synthesis (rxn10199_c)
   Undecaprenyl-diphospho-N-acetylmuramoyl--N-acetylglucosamine-L-ala-D-glu-meso-2-6-diaminopimeloyl-D-ala-D-ala + Peptidoglycan polymer (n-1 subunits) <-> Bactoprenyl diphosphate + Peptidoglycan polymer (n subunits)  (cytosol)
   Genes: 1598_._335_._peg_._2148 or 1598_._335_._peg_._853

31. Teichoic acid (D-alanine substituted) export (rxn10196_c), EC 3.6.3.40
   Prenol-45n teichoic acid-alanine substituted + Peptidoglycan polymer (n-1 subunits) -> H+ + Undecaprenylphosphate + glycerol teichoic acid (n=45), linked, D-ala substituted  (cytosol)

32. Teichoic acid (glucose substituted) export (rxn10195_c), EC 3.6.3.40
   Prenol-45n teichoic acid-glucose substituted + Peptidoglycan polymer (n-1 subunits) -> H+ + Undecaprenylphosphate + glycerol teichoic acid (n=45), linked, glucose substituted  (cytosol)

33. Teichoic acid (unsubstituted) export (rxn10194_c), EC 3.6.3.40
   Prenol-45n teichoic acid + Peptidoglycan polymer (n-1 subunits) -> H+ + Undecaprenylphosphate + glycerol teichoic acid (n=45), linked, unsubstituted  (cytosol)

34. isotetradecanoyl-CDPdiacylglycerol:sn-glycerol-3-phosphate 3-phosphatidyltransferase (rxn10261_c), EC 2.7.8.5
   Glycerol-3-phosphate + CDP-1,2-diisotetradecanoylglycerol <-> CMP + Diisotetradecanoylphosphatidylglycerophosphate  (cytosol)
   Genes: 1598_._335_._peg_._264

35. Phosphatidylglycerol synthase (n-C12:0) (rxn09108_c), EC 2.7.8.5
   Glycerol-3-phosphate + CDP-1,2-didodecanoylglycerol <-> CMP + Phosphatidylglycerophosphate didodecanoyl  (cytosol)
   Genes: 1598_._335_._peg_._264

36. Phosphatidylglycerol synthase (n-C16:1) (rxn09112_c), EC 2.7.8.5
   Glycerol-3-phosphate + CDP-1,2-dihexadec-9-enoylglycerol <-> CMP + Phosphatidylglycerophosphate dihexadec-9-enoyl  (cytosol)
   Genes: 1598_._335_._peg_._264

37. isoheptadecanoyl-glycerol-3-phosphate O-acyltransferase (rxn10205_c), EC 2.3.1.15
   Glycerol-3-phosphate + fa11coa -> CoA + 1-isoheptadecanoyl-sn-glycerol 3-phosphate  (cytosol)

38. isoheptadecanoyl-1-acylglycerol-3-phosphate O-acyltransferase (rxn10214_c), EC 2.3.1.51
   fa11coa + 1-isoheptadecanoyl-sn-glycerol 3-phosphate -> CoA + H+ + 1,2-diisoheptadecanoyl-sn-glycerol 3-phosphate  (cytosol)

39. isoheptadecanoyl-Diacylglycerol kinase (rxn10253_c), EC 2.7.1.107
   ATP + 1,2-Diisoheptadecanoyl-sn-glycerol <-> ADP + 1,2-diisoheptadecanoyl-sn-glycerol 3-phosphate  (cytosol)
   Genes: 1598_._335_._peg_._1495

40. isoheptadecanoyl-phosphatidate cytidylyltransferase (rxn10220_c), EC 2.7.7.41
   CTP + 1,2-diisoheptadecanoyl-sn-glycerol 3-phosphate <-> PPi + H+ + CDP-1,2-diisoheptadecanoylglycerol  (cytosol)
   Genes: 1598_._335_._peg_._696

41. isoheptadecanoyl-CDPdiacylglycerol-serine O-phosphatidyltransferase (rxn10226_c), EC 2.7.8.8
   L-Serine + CDP-1,2-diisoheptadecanoylglycerol -> CMP + 2 H+ + Diisoheptadecanoylphosphatidylserine  (cytosol)

42. isoheptadecanoyl-phosphatidylserine decarboxylase (rxn10232_c), EC 4.1.1.65
   2 H+ + Diisoheptadecanoylphosphatidylserine -> CO2 + Diisoheptadecanoylphosphatidylethanolamine  (cytosol)

43. Lysophospholipase L2 (2-acylglycerophosphotidate, n-C18:0) (rxn08822_c), EC 3.1.1.5
   2 H+ + Glycerol-3-phosphate + ocdca -> H2O + 2-octadecanoyl-sn-glycerol 3-phosphate  (cytosol)

44. Phospholipase A1 (phosphatidate, n-C18:0) (periplasm) (rxn09128_c), EC 3.1.1.32
   H+ + ocdca + 2-octadecanoyl-sn-glycerol 3-phosphate -> H2O + 1,2-dioctadecanoyl-sn-glycerol 3-phosphate  (cytosol)

45. CDP-diacylglycerol synthetase (n-C18:0) (rxn08311_c), EC 2.7.7.41
   CTP + 1,2-dioctadecanoyl-sn-glycerol 3-phosphate <-> PPi + H+ + CDP-1,2-dioctadecanoylglycerol  (cytosol)
   Genes: 1598_._335_._peg_._696

46. diacylglycerol kinase (n-C18:0) (rxn08299_c), EC 2.7.1.107
   ATP + 1,2-Diacyl-sn-glycerol dioctadecanoyl <-> ADP + 1,2-dioctadecanoyl-sn-glycerol 3-phosphate  (cytosol)
   Genes: 1598_._335_._peg_._1495

47. anteisoheptadecanoyl-CDPdiacylglycerol-serine O-phosphatidyltransferase (rxn10227_c), EC 2.7.8.8
   L-Serine + CDP-1,2-dianteisoheptadecanoylglycerol -> CMP + 2 H+ + Dianteisoheptadecanoylphosphatidylserine  (cytosol)

48. anteisoheptadecanoyl-phosphatidylserine decarboxylase (rxn10233_c), EC 4.1.1.65
   2 H+ + Dianteisoheptadecanoylphosphatidylserine -> CO2 + Dianteisoheptadecanoylphosphatidylethanolamine  (cytosol)

49. 12-methyl-tetra-decanoyl-ACP:[acyl-carrier-protein] transferase (rxn05451_c), EC 2.3.1.0
   CoA + 2 H+ + 12-methyl-tetra-decanoyl-ACP <-> fa4coa + ACP  (cytosol)
   Genes: 1598_._335_._peg_._540

50. 12-methyl-tridecanoyl-ACP:[acyl-carrier-protein] transferase (rxn05455_c), EC 2.3.1.0
   CoA + 2 H+ + 12-methyl-tridecanoyl-ACP <-> fa1coa + ACP  (cytosol)
   Genes: 1598_._335_._peg_._540

51. 15-methyl-hexa-decanoyl-ACP:[acyl-carrier-protein] transferase (rxn05454_c), EC 2.3.1.0
   CoA + 2 H+ + 15-methyl-hexa-decanoyl-ACP <-> fa11coa + ACP  (cytosol)
   Genes: 1598_._335_._peg_._540

52. 14-methyl-pentadecanoyl-ACP:[acyl-carrier-protein] transferase (rxn05456_c), EC 2.3.1.0
   CoA + 2 H+ + 14-methyl-pentadecanoyl-ACP <-> fa6coa + ACP  (cytosol)
   Genes: 1598_._335_._peg_._540

53. 3-methylbutanoyl-CoA:[acyl-carrier-protein] transferase (rxn05383_c), EC 2.3.1.0
   Isovaleryl-CoA + ACP <-> CoA + H+ + isovaleryl-ACP  (cytosol)
   Genes: 1598_._335_._peg_._540

54. 3-methylbutanoyl-ACP:malonyl-[acyl-carrier-protein] C-acyltransferase (decarboxylating) (rxn05384_c), EC 2.3.1.0
   Malonyl-acyl-carrierprotein- + isovaleryl-ACP -> CO2 + ACP + 5-methyl-3-oxo-hexanoyl-ACP  (cytosol)
   Genes: (1598_._335_._peg_._537 or 1598_._335_._peg_._538) and 1598_._335_._peg_._542

55. 5-methyl-3-oxo-hexanoyl-ACP:NADP+ oxidoreductase (rxn05385_c), EC 1.1.1.0
   NADPH + H+ + 5-methyl-3-oxo-hexanoyl-ACP -> NADP + 5-methyl-3-hydroxy-hexanoyl-ACP  (cytosol)

56. 5-methyl-3-hydroxy-hexanoyl-ACP hydro-lyase (rxn05386_c), EC 4.2.1.0
   5-methyl-3-hydroxy-hexanoyl-ACP -> H2O + 5-methyl-trans-hex-2-enoyl-ACP  (cytosol)

57. 5-methyl-trans-hex-2-enoyl-ACP:NAD+ oxidoreductase (A-specific) (rxn05439_c), EC 1.3.1.0
   NADH + H+ + 5-methyl-trans-hex-2-enoyl-ACP -> NAD + 5-methyl-hexanoyl-ACP  (cytosol)
   Genes: 1598_._335_._peg_._549 or 1598_._335_._peg_._550

58. 5-methyl-hexanoyl-ACP:malonyl-[acyl-carrier-protein] C-acyltransferase (decarboxylating) (rxn05388_c), EC 2.3.1.0
   Malonyl-acyl-carrierprotein- + 5-methyl-hexanoyl-ACP -> CO2 + ACP + 7-methyl-3-oxo-octanoyl-ACP  (cytosol)
   Genes: (1598_._335_._peg_._537 or 1598_._335_._peg_._538) and 1598_._335_._peg_._542

59. 7-methyl-3-oxo-octanoyl-ACP:NADP+ oxidoreductase (rxn05389_c), EC 1.1.1.0
   NADPH + H+ + 7-methyl-3-oxo-octanoyl-ACP -> NADP + 7-methyl-3-hydroxy-octanoyl-ACP  (cytosol)

60. 7-methyl-3-hydroxy-octanoyl-ACP hydro-lyase (rxn05390_c), EC 4.2.1.0
   7-methyl-3-hydroxy-octanoyl-ACP -> H2O + 7-methyl-trans-oct-2-enoyl-ACP  (cytosol)

61. 7-methyl-trans-oct-2-enoyl-ACP:NAD+ oxidoreductase (A-specific) (rxn05440_c), EC 1.3.1.0
   NADH + H+ + 7-methyl-trans-oct-2-enoyl-ACP -> NAD + 7-methyl-octanoyl-ACP  (cytosol)
   Genes: 1598_._335_._peg_._549 or 1598_._335_._peg_._550

62. 7-methyl-octanoyl-ACP:malonyl-[acyl-carrier-protein] C-acyltransferase (decarboxylating) (rxn05392_c), EC 2.3.1.0
   Malonyl-acyl-carrierprotein- + 7-methyl-octanoyl-ACP -> CO2 + ACP + 9-methyl-3-oxo-decanoyl-ACP  (cytosol)
   Genes: (1598_._335_._peg_._537 or 1598_._335_._peg_._538) and 1598_._335_._peg_._542

63. 9-methyl-3-oxo-decanoyl-ACP:NADP+ oxidoreductase (rxn05393_c), EC 1.1.1.0
   NADPH + H+ + 9-methyl-3-oxo-decanoyl-ACP -> NADP + 9-methyl-3-hydroxy-decanoyl-ACP  (cytosol)

64. 9-methyl-3-hydroxy-decanoyl-ACP hydro-lyase (rxn05394_c), EC 4.2.1.0
   9-methyl-3-hydroxy-decanoyl-ACP -> H2O + 9-methyl-trans-dec-2-enoyl-ACP  (cytosol)

65. 9-methyl-trans-dec-2-enoyl-ACP:NAD+ oxidoreductase (A-specific) (rxn05441_c), EC 1.3.1.0
   NADH + H+ + 9-methyl-trans-dec-2-enoyl-ACP -> NAD + 9-methyl-decanoyl-ACP  (cytosol)
   Genes: 1598_._335_._peg_._549 or 1598_._335_._peg_._550

66. 9-methyl-decanoyl-ACP:malonyl-[acyl-carrier-protein] C-acyltransferase (decarboxylating) (rxn05396_c), EC 2.3.1.0
   Malonyl-acyl-carrierprotein- + 9-methyl-decanoyl-ACP -> CO2 + ACP + 11-methyl-3-oxo-dodecanoyl-ACP  (cytosol)
   Genes: (1598_._335_._peg_._537 or 1598_._335_._peg_._538) and 1598_._335_._peg_._542

67. 11-methyl-3-oxo-dodecanoyl-ACP:NADP+ oxidoreductase (rxn05397_c), EC 1.1.1.0
   NADPH + H+ + 11-methyl-3-oxo-dodecanoyl-ACP -> NADP + 11-methyl-3-hydroxy-dodecanoyl-ACP  (cytosol)

68. 11-methyl-3-hydroxy-dodecanoyl-ACP hydro-lyase (rxn05398_c), EC 4.2.1.0
   11-methyl-3-hydroxy-dodecanoyl-ACP -> H2O + 11-methyl-trans-dodec-2-enoyl-ACP  (cytosol)

69. 11-methyl-trans-dodec-2-enoyl-ACP:NAD+ oxidoreductase (A-specific) (rxn05442_c), EC 1.3.1.0
   NADH + H+ + 11-methyl-trans-dodec-2-enoyl-ACP -> NAD + 11-methyl-dodecanoyl-ACP  (cytosol)
   Genes: 1598_._335_._peg_._549 or 1598_._335_._peg_._550

70. 11-methyl-dodecanoyl-ACP:malonyl-[acyl-carrier-protein] C-acyltransferase (decarboxylating) (rxn05400_c), EC 2.3.1.0
   Malonyl-acyl-carrierprotein- + 11-methyl-dodecanoyl-ACP -> CO2 + ACP + 13-methyl-3-oxo-tetra-decanoyl-ACP  (cytosol)
   Genes: (1598_._335_._peg_._537 or 1598_._335_._peg_._538) and 1598_._335_._peg_._542

71. 13-methyl-3-oxo-tetra-decanoyl-ACP:NADP+ oxidoreductase (rxn05401_c), EC 1.1.1.0
   NADPH + H+ + 13-methyl-3-oxo-tetra-decanoyl-ACP -> NADP + 13-methyl-3-hydroxy-tetra-decanoyl-ACP  (cytosol)

72. 13-methyl-3-hydroxy-tetra-decanoyl-ACP hydro-lyase (rxn05402_c), EC 4.2.1.0
   13-methyl-3-hydroxy-tetra-decanoyl-ACP -> H2O + 13-methyl-trans-tetra-dec-2-enoyl-ACP  (cytosol)

73. 13-methyl-trans-tetra-dec-2-enoyl-ACP:NAD+ oxidoreductase (A-specific) (rxn05443_c), EC 1.3.1.0
   NADH + H+ + 13-methyl-trans-tetra-dec-2-enoyl-ACP -> NAD + 13-methyl-tetra-decanoyl-ACP  (cytosol)
   Genes: 1598_._335_._peg_._549 or 1598_._335_._peg_._550

74. 13-methyl-tetra-decanoyl-ACP:malonyl-[acyl-carrier-protein] C-acyltransferase (decarboxylating) (rxn05404_c), EC 2.3.1.0
   Malonyl-acyl-carrierprotein- + 13-methyl-tetra-decanoyl-ACP -> CO2 + ACP + 15-methyl-3-oxo-hexa-decanoyl-ACP  (cytosol)
   Genes: (1598_._335_._peg_._537 or 1598_._335_._peg_._538) and 1598_._335_._peg_._542

75. 15-methyl-3-oxo-hexa-decanoyl-ACP:NADP+ oxidoreductase (rxn05405_c), EC 1.1.1.0
   NADPH + H+ + 15-methyl-3-oxo-hexa-decanoyl-ACP -> NADP + 15-methyl-3-hydroxy-hexa-decanoyl-ACP  (cytosol)

76. 15-methyl-3-hydroxy-hexa-decanoyl-ACP hydro-lyase (rxn05406_c), EC 4.2.1.0
   15-methyl-3-hydroxy-hexa-decanoyl-ACP -> H2O + 15-methyl-trans-hexa-dec-2-enoyl-ACP  (cytosol)

77. 15-methyl-trans-hexa-dec-2-enoyl-ACP:NAD+ oxidoreductase (A-specific) (rxn05444_c), EC 1.3.1.0
   NADH + H+ + 15-methyl-trans-hexa-dec-2-enoyl-ACP -> NAD + 15-methyl-hexa-decanoyl-ACP  (cytosol)
   Genes: 1598_._335_._peg_._549 or 1598_._335_._peg_._550

78. 4-methyl-3-oxo-hexanoyl-ACP:NADP+ oxidoreductase (rxn05360_c), EC 1.1.1.0
   NADPH + H+ + 4-methyl-3-oxo-hexanoyl-ACP -> NADP + 4-methyl-3-hydroxy-hexanoyl-ACP  (cytosol)

79. 4-methyl-3-hydroxy-hexanoyl-ACP hydro-lyase (rxn05361_c), EC 4.2.1.0
   4-methyl-3-hydroxy-hexanoyl-ACP -> H2O + 4-methyl-trans-hex-2-enoyl-ACP  (cytosol)

80. 4-methyl-trans-hex-2-enoyl-ACP:NAD+ oxidoreductase (A-specific) (rxn05433_c), EC 1.3.1.0
   NADH + H+ + 4-methyl-trans-hex-2-enoyl-ACP -> NAD + 4-methyl-hexanoyl-ACP  (cytosol)
   Genes: 1598_._335_._peg_._549 or 1598_._335_._peg_._550

81. 4-methyl-hexanoyl-ACP:malonyl-[acyl-carrier-protein] C-acyltransferase (decarboxylating) (rxn05363_c), EC 2.3.1.0
   Malonyl-acyl-carrierprotein- + 4-methyl-hexanoyl-ACP -> CO2 + ACP + 6-methyl-3-oxo-octanoyl-ACP  (cytosol)
   Genes: (1598_._335_._peg_._537 or 1598_._335_._peg_._538) and 1598_._335_._peg_._542

82. 6-methyl-3-oxo-octanoyl-ACP:NADP+ oxidoreductase (rxn05364_c), EC 1.1.1.0
   NADPH + H+ + 6-methyl-3-oxo-octanoyl-ACP -> NADP + 6-methyl-3-hydroxy-octanoyl-ACP  (cytosol)

83. 6-methyl-3-hydroxy-octanoyl-ACP hydro-lyase (rxn05365_c), EC 4.2.1.0
   6-methyl-3-hydroxy-octanoyl-ACP -> H2O + 6-methyl-trans-oct-2-enoyl-ACP  (cytosol)

84. 6-methyl-trans-oct-2-enoyl-ACP:NAD+ oxidoreductase (A-specific) (rxn05434_c), EC 1.3.1.0
   NADH + H+ + 6-methyl-trans-oct-2-enoyl-ACP -> NAD + 6-methyl-octanoyl-ACP  (cytosol)
   Genes: 1598_._335_._peg_._549 or 1598_._335_._peg_._550

85. 6-methyl-octanoyl-ACP:malonyl-[acyl-carrier-protein] C-acyltransferase (decarboxylating) (rxn05367_c), EC 2.3.1.0
   Malonyl-acyl-carrierprotein- + 6-methyl-octanoyl-ACP -> CO2 + ACP + 8-methyl-3-oxo-decanoyl-ACP  (cytosol)
   Genes: (1598_._335_._peg_._537 or 1598_._335_._peg_._538) and 1598_._335_._peg_._542

86. 8-methyl-3-oxo-decanoyl-ACP:NADP+ oxidoreductase (rxn05368_c), EC 1.1.1.0
   NADPH + H+ + 8-methyl-3-oxo-decanoyl-ACP -> NADP + 8-methyl-3-hydroxy-decanoyl-ACP  (cytosol)

87. 8-methyl-3-hydroxy-decanoyl-ACP hydro-lyase (rxn05369_c), EC 4.2.1.0
   8-methyl-3-hydroxy-decanoyl-ACP -> H2O + 8-methyl-trans-dec-2-enoyl-ACP  (cytosol)

88. 8-methyl-trans-dec-2-enoyl-ACP:NAD+ oxidoreductase (A-specific) (rxn05435_c), EC 1.3.1.0
   NADH + H+ + 8-methyl-trans-dec-2-enoyl-ACP -> NAD + 8-methyl-decanoyl-ACP  (cytosol)
   Genes: 1598_._335_._peg_._549 or 1598_._335_._peg_._550

89. 8-methyl-decanoyl-ACP:malonyl-[acyl-carrier-protein] C-acyltransferase (decarboxylating) (rxn05371_c), EC 2.3.1.0
   Malonyl-acyl-carrierprotein- + 8-methyl-decanoyl-ACP -> CO2 + ACP + 10-methyl-3-oxo-dodecanoyl-ACP  (cytosol)
   Genes: (1598_._335_._peg_._537 or 1598_._335_._peg_._538) and 1598_._335_._peg_._542

90. 10-methyl-3-oxo-dodecanoyl-ACP:NADP+ oxidoreductase (rxn05372_c), EC 1.1.1.0
   NADPH + H+ + 10-methyl-3-oxo-dodecanoyl-ACP -> NADP + 10-methyl-3-hydroxy-dodecanoyl-ACP  (cytosol)

91. 10-methyl-3-hydroxy-dodecanoyl-ACP hydro-lyase (rxn05373_c), EC 4.2.1.0
   10-methyl-3-hydroxy-dodecanoyl-ACP -> H2O + 10-methyl-trans-dodec-2-enoyl-ACP  (cytosol)

92. 10-methyl-trans-dodec-2-enoyl-ACP:NAD+ oxidoreductase (A-specific) (rxn05436_c), EC 1.3.1.0
   NADH + H+ + 10-methyl-trans-dodec-2-enoyl-ACP -> NAD + 10-methyl-dodecanoyl-ACP  (cytosol)
   Genes: 1598_._335_._peg_._549 or 1598_._335_._peg_._550

93. 10-methyl-dodecanoyl-ACP:malonyl-[acyl-carrier-protein] C-acyltransferase (decarboxylating) (rxn05375_c), EC 2.3.1.0
   Malonyl-acyl-carrierprotein- + 10-methyl-dodecanoyl-ACP -> CO2 + ACP + 12-methyl-3-oxo-tetra-decanoyl-ACP  (cytosol)
   Genes: (1598_._335_._peg_._537 or 1598_._335_._peg_._538) and 1598_._335_._peg_._542

94. 12-methyl-3-oxo-tetra-decanoyl-ACP:NADP+ oxidoreductase (rxn05376_c), EC 1.1.1.0
   NADPH + H+ + 12-methyl-3-oxo-tetra-decanoyl-ACP -> NADP + 12-methyl-3-hydroxy-tetra-decanoyl-ACP  (cytosol)

95. 12-methyl-3-hydroxy-tetra-decanoyl-ACP hydro-lyase (rxn05377_c), EC 4.2.1.0
   12-methyl-3-hydroxy-tetra-decanoyl-ACP -> H2O + 12-methyl-trans-tetra-dec-2-enoyl-ACP  (cytosol)

96. 12-methyl-trans-tetra-dec-2-enoyl-ACP:NAD+ oxidoreductase (A-specific) (rxn05437_c), EC 1.3.1.0
   NADH + H+ + 12-methyl-trans-tetra-dec-2-enoyl-ACP -> NAD + 12-methyl-tetra-decanoyl-ACP  (cytosol)
   Genes: 1598_._335_._peg_._549 or 1598_._335_._peg_._550

97. 12-methyl-tetra-decanoyl-ACP:malonyl-[acyl-carrier-protein] C-acyltransferase (decarboxylating) (rxn05379_c), EC 2.3.1.0
   Malonyl-acyl-carrierprotein- + 12-methyl-tetra-decanoyl-ACP -> CO2 + ACP + 14-methyl-3-oxo-hexa-decanoyl-ACP  (cytosol)
   Genes: (1598_._335_._peg_._537 or 1598_._335_._peg_._538) and 1598_._335_._peg_._542

98. 14-methyl-3-oxo-hexa-decanoyl-ACP:NADP+ oxidoreductase (rxn05380_c), EC 1.1.1.0
   NADPH + H+ + 14-methyl-3-oxo-hexa-decanoyl-ACP -> NADP + 14-methyl-3-hydroxy-hexa-decanoyl-ACP  (cytosol)

99. 14-methyl-3-hydroxy-hexa-decanoyl-ACP hydro-lyase (rxn05381_c), EC 4.2.1.0
   14-methyl-3-hydroxy-hexa-decanoyl-ACP -> H2O + 14-methyl-trans-hexa-dec-2-enoyl-ACP  (cytosol)

100. 14-methyl-trans-hexa-dec-2-enoyl-ACP:NAD+ oxidoreductase (A-specific) (rxn05438_c), EC 1.3.1.0
   NADH + H+ + 14-methyl-trans-hexa-dec-2-enoyl-ACP -> NAD + 14-methyl-hexa-decanoyl-ACP  (cytosol)
   Genes: 1598_._335_._peg_._549 or 1598_._335_._peg_._550

101. DNA replication (rxn13783_c)
   -> DNA replication  (cytosol)
   Genes: (1598_._335_._peg_._1078 or 1598_._335_._peg_._2229) and 1598_._335_._peg_._1055 and 1598_._335_._peg_._1060 and 1598_._335_._peg_._1061 and 1598_._335_._peg_._1420 and 1598_._335_._peg_._1855 and 1598_._335_._peg_._1870 and 1598_._335_._peg_._2231 and 1598_._335_._peg_._2232 and 1598_._335_._peg_._2235 and 1598_._335_._peg_._2236 and 1598_._335_._peg_._368 and 1598_._335_._peg_._382 and 1598_._335_._peg_._385 and 1598_._335_._peg_._386 and 1598_._335_._peg_._496 and 1598_._335_._peg_._502 and 1598_._335_._peg_._658 and 1598_._335_._peg_._879

102. aminopeptidase (rxn12637_c), EC 3.4.13.18
   H2O + gly-asp-L <-> Glycine + L-Aspartate  (cytosol)
   Genes: 1598_._335_._peg_._1100 or 1598_._335_._peg_._1840

103. Gly-Phe aminopeptidase (rxn12846_c), EC 3.4.11.2
   H2O + Gly-Phe <-> Glycine + L-Phenylalanine  (cytosol)
   Genes: 1598_._335_._peg_._1100 or 1598_._335_._peg_._1840

104. aminopeptidase (rxn12641_c), EC 3.4.13.18
   H2O + L-alanylglycine <-> Glycine + L-Alanine  (cytosol)
   Genes: 1598_._335_._peg_._1100 or 1598_._335_._peg_._1840

105. Gly-Try aminopeptidase (rxn12847_c), EC 3.4.11.2
   H2O + Gly-Tyr <-> Glycine + L-Tyrosine  (cytosol)
   Genes: 1598_._335_._peg_._1100 or 1598_._335_._peg_._1840

106. aminopeptidase (rxn12646_c), EC 3.4.13.18
   H2O + Gly-Gln <-> Glycine + L-Glutamine  (cytosol)
   Genes: 1598_._335_._peg_._1100 or 1598_._335_._peg_._1840

107. Gly-Cys aminopeptidase (rxn12844_c), EC 3.4.11.2
   H2O + Gly-Cys <-> Glycine + L-Cysteine  (cytosol)
   Genes: 1598_._335_._peg_._1100 or 1598_._335_._peg_._1840

108. methionyl aminopeptidase (rxn12634_c)
   H2O + gly-glu-L <-> L-Glutamate + Glycine  (cytosol)
   Genes: 1598_._335_._peg_._1100 or 1598_._335_._peg_._1840

109. 10-Formyltetrahydrofolate:L-glutamate ligase (ADP-forming) (rxn01210_c), EC 6.3.2.12, 6.3.2.17
   ATP + L-Glutamate + 10-Formyltetrahydrofolate -> ADP + Phosphate + H+ + 10-Formyl-THF-L-glutamate  (cytosol)
   Genes: (1598_._335_._peg_._253 or 1598_._335_._peg_._456) and (1598_._335_._peg_._253 or 1598_._335_._peg_._456)

110. methionyl aminopeptidase (rxn12640_c)
   H2O + ala-L-glu-L <-> L-Glutamate + L-Alanine  (cytosol)
   Genes: 1598_._335_._peg_._1100 or 1598_._335_._peg_._1840

111. 4-Hydroxy-L-glutamate:2-oxoglutarate aminotransferase (rxn02339_c), EC 2.6.1.23
   2-Oxoglutarate + 4-Hydroxy-L-glutamate <-> L-Glutamate + 4-Hydroxy-2-oxoglutarate  (cytosol)
   Genes: 1598_._335_._peg_._1099 or 1598_._335_._peg_._632

112. ATP:L-glutamate 1-phosphotransferase (rxn00181_c), EC 2.7.2.13
   ATP + L-Glutamate + H+ <-> ADP + L-Glutamyl 1-phosphate  (cytosol)
   Genes: 1598_._335_._peg_._103

113. methionyl aminopeptidase (rxn12644_c)
   H2O + ala-L-Thr-L <-> L-Alanine + L-Threonine  (cytosol)
   Genes: 1598_._335_._peg_._1100 or 1598_._335_._peg_._1840

114. aminopeptidase (rxn12639_c), EC 3.4.13.18
   H2O + Ala-Gln <-> L-Alanine + L-Glutamine  (cytosol)
   Genes: 1598_._335_._peg_._1100 or 1598_._335_._peg_._1840

115. aminopeptidase (rxn12633_c), EC 3.4.13.18
   H2O + ala-L-asp-L <-> L-Alanine + L-Aspartate  (cytosol)
   Genes: 1598_._335_._peg_._1100 or 1598_._335_._peg_._1840

116. aminopeptidase (rxn12642_c), EC 3.4.13.18
   H2O + Ala-His <-> L-Alanine + L-Histidine  (cytosol)
   Genes: 1598_._335_._peg_._1100 or 1598_._335_._peg_._1840

117. methionyl aminopeptidase (rxn12636_c)
   H2O + H+ + met-L-ala-L <-> L-Alanine + L-Methionine  (cytosol)
   Genes: 1598_._335_._peg_._1100 or 1598_._335_._peg_._1840

118. aminopeptidase (rxn12635_c), EC 3.4.13.18
   H2O + Gly-Met <-> Glycine + L-Methionine  (cytosol)
   Genes: 1598_._335_._peg_._1100 or 1598_._335_._peg_._1840

119. Gly-Leu aminopeptidase (rxn12845_c), EC 3.4.11.2
   H2O + Gly-Leu <-> Glycine + L-Leucine  (cytosol)
   Genes: 1598_._335_._peg_._1100 or 1598_._335_._peg_._1840

120. Glycodeoxycholate amidohydrolase (rxn03094_c), EC 3.5.1.24
   H2O + Glycodeoxycholate <-> Glycine + Deoxycholate  (cytosol)
   Genes: 1598_._335_._peg_._1423 or 1598_._335_._peg_._442

121. methionyl aminopeptidase (rxn12645_c)
   H2O + gly-asn-L <-> Glycine + L-Asparagine  (cytosol)
   Genes: 1598_._335_._peg_._1100 or 1598_._335_._peg_._1840

122. Taurodeoxycholate amidohydrolase (rxn03095_c), EC 3.5.1.24
   H2O + Taurodeoxycholate <-> Taurine + Deoxycholate  (cytosol)
   Genes: 1598_._335_._peg_._1423 or 1598_._335_._peg_._442

123. thiazole phosphate synthesis (rxn09310_c)
   ATP + L-Tyrosine + L-Cysteine + 1-deoxy-D-xylulose5-phosphate -> H2O + CO2 + PPi + AMP + L-Alanine + 2 H+ + 4-Methyl-5--2-phosphoethyl-thiazole + 4-Hydroxy-benzylalcohol  (cytosol)
   Genes: 1598_._335_._peg_._618

124. ATP:guanidinoethyyl-methyl-phosphate phosphotransferase (rxn03046_c), EC 2.7.3.7
   ATP + Guanidinoethyl methyl phosphate <-> ADP + H+ + N'-Phosphoguanidinoethyl methyl phosphate  (cytosol)
   Genes: 1598_._335_._peg_._507

125. O-Succinylbenzoyl-CoA 1,4-dihydroxy-2-naphthoate-lyase (rxn02898_c), EC 4.1.3.36
   Succinylbenzoyl-CoA -> CoA + 1-4-Dihydroxy-2-naphthoate  (cytosol)
   Genes: 1598_._335_._peg_._2184

126. ATP:D-ribose-5-phosphate 1-phosphotransferase (rxn00771_c), EC 2.7.1.18
   ATP + H+ + ribose-5-phosphate <-> ADP + Ribose 1,5-bisphosphate  (cytosol)
   Genes: 1598_._335_._peg_._1194

127. isopentadecanoyl-lipoteichoic acid synthesis (n=24), linked, glucose substituted (rxn10304_c), EC 2.4.1.52
   24 UDP-glucose + Isopentadecanoyllipoteichoic acid (n=24), linked, unsubstituted <-> 24 UDP + Isopentadecanoyllipoteichoic acid (n=24), linked, glucose substituted  (cytosol)
   Genes: 1598_._335_._peg_._1605

128. rxn03463 (rxn03463_c), EC 2.4.99.8
   CMP-N-acetylneuraminate + GT1a <-> CMP + H+ + GQ1  (cytosol)
   Genes: 1598_._335_._peg_._1847

129. Lactose galactohydrolase (rxn00816_c), EC 3.2.1.108, 3.2.1.23
   H2O + LACT <-> D-Glucose + Galactose  (cytosol)
   Genes: 1598_._335_._peg_._340 or 1598_._335_._peg_._1881 or 1598_._335_._peg_._339 or 1598_._335_._peg_._1881

130. Maltodextrin glucosidase (maltopentaose) (rxn08934_c)
   H2O + Maltopentaose <-> D-Glucose + Maltotetraose  (cytosol)
   Genes: 1598_._335_._peg_._1602

131. Maltodextrin glucosidase (maltohexaose) (rxn08935_c)
   H2O + Maltohexaose <-> D-Glucose + Maltopentaose  (cytosol)
   Genes: 1598_._335_._peg_._1602

132. Maltodextrin glucosidase (maltotetraose) (rxn08933_c)
   H2O + Maltotetraose <-> D-Glucose + Amylotriose  (cytosol)
   Genes: 1598_._335_._peg_._1602

133. D-glucose aldose-ketose-isomerase (rxn00223_c), EC 5.3.1.5
   D-Glucose <-> D-Fructose  (cytosol)
   Genes: 1598_._335_._peg_._1220 or 1598_._335_._peg_._1230

134. ATP:D-fructose 6-phosphotransferase (rxn00547_c), EC 2.7.1.1, 2.7.1.4
   ATP + D-Fructose <-> ADP + H+ + D-fructose-6-phosphate  (cytosol)
   Genes: 1598_._335_._peg_._2160

135. ITP:D-fructose-6-phosphate 1-phosphotransferase (rxn00557_c), EC 2.7.1.11
   ITP + D-fructose-6-phosphate <-> H+ + IDP + D-fructose-1,6-bisphosphate  (cytosol)
   Genes: 1598_._335_._peg_._2111 or 1598_._335_._peg_._443

136. UTP:D-fructose-6-phosphate 1-phosphotransferase (rxn00556_c), EC 2.7.1.11
   UTP + D-fructose-6-phosphate <-> UDP + H+ + D-fructose-1,6-bisphosphate  (cytosol)
   Genes: 1598_._335_._peg_._2111 or 1598_._335_._peg_._443

137. ADP:D-fructose-6-phosphate 1-phosphotransferase (rxn04043_c), EC 2.7.1.146
   ADP + D-fructose-6-phosphate <-> AMP + 2 H+ + D-fructose-1,6-bisphosphate  (cytosol)
   Genes: 1598_._335_._peg_._446 or 1598_._335_._peg_._86

138. CTP:D-fructose-6-phosphate 1-phosphotransferase (rxn00554_c), EC 2.7.1.11
   CTP + D-fructose-6-phosphate <-> H+ + CDP + D-fructose-1,6-bisphosphate  (cytosol)
   Genes: 1598_._335_._peg_._2111 or 1598_._335_._peg_._443

139. D-glucose-6-phosphate aldose-ketose-isomerase (rxn00558_c), EC 5.3.1.9
   D-glucose-6-phosphate <-> D-fructose-6-phosphate  (cytosol)
   Genes: 1598_._335_._peg_._1230